A KEGG organism pathway
Organism: Gardnerella vaginalis ATCC 14019 (Prokaryotes > Bacteria > Actinomycetota > Gardnerella)
The steps and any description are KEGG's general ones. This genome's genes are matched to them by orthology.

Reaction sequence 1
(1) Acetyl-[acyl-carrier protein] + Malonyl-[acyl-carrier protein] => Acetoacetyl-[acp]. Acetyl-[acyl-carrier protein] + Malonyl-[acyl-carrier protein] <=> Acetoacetyl-[acp] + CO2 + Acyl-carrier protein (R04355, EC 2.3.1.-). Catalysed by fatty acid synthase, bacteria type: HMPREF0421_21228.
(2) Acetoacetyl-[acp] <=> (3R)-3-Hydroxybutanoyl-[acyl-carrier protein]. (3R)-3-Hydroxybutanoyl-[acyl-carrier protein] + NADP+ <=> Acetoacetyl-[acp] + NADPH + H+ (R04533, EC 2.3.1.-). Catalysed by fatty acid synthase, bacteria type: HMPREF0421_21228.
(3) (3R)-3-Hydroxybutanoyl-[acyl-carrier protein] <=> But-2-enoyl-[acyl-carrier protein]. (3R)-3-Hydroxybutanoyl-[acyl-carrier protein] <=> But-2-enoyl-[acyl-carrier protein] + H2O (R04428, EC 2.3.1.-). Catalysed by fatty acid synthase, bacteria type: HMPREF0421_21228.
(4) But-2-enoyl-[acyl-carrier protein] <=> Butyryl-[acp]. Butyryl-[acp] + NAD+ <=> But-2-enoyl-[acyl-carrier protein] + NADH + H+ (R04429, EC 2.3.1.-). Catalysed by fatty acid synthase, bacteria type: HMPREF0421_21228.
(5) Butyryl-[acp] + Malonyl-[acyl-carrier protein] => 3-Oxohexanoyl-[acp]. Butyryl-[acp] + Malonyl-[acyl-carrier protein] <=> 3-Oxohexanoyl-[acp] + CO2 + Acyl-carrier protein (R04952, EC 2.3.1.-). Catalysed by fatty acid synthase, bacteria type: HMPREF0421_21228.
(6) 3-Oxohexanoyl-[acp] <=> (3R)-3-Hydroxyhexanoyl-[acyl-carrier protein]. (3R)-3-Hydroxyhexanoyl-[acyl-carrier protein] + NADP+ <=> 3-Oxohexanoyl-[acp] + NADPH + H+ (R04953, EC 2.3.1.-). Catalysed by fatty acid synthase, bacteria type: HMPREF0421_21228.
(7) (3R)-3-Hydroxyhexanoyl-[acyl-carrier protein] <=> trans-Hex-2-enoyl-[acp]. (3R)-3-Hydroxyhexanoyl-[acyl-carrier protein] <=> trans-Hex-2-enoyl-[acp] + H2O (R04954, EC 2.3.1.-). Catalysed by fatty acid synthase, bacteria type: HMPREF0421_21228.
(8) trans-Hex-2-enoyl-[acp] <=> Hexanoyl-[acp]. Hexanoyl-[acp] + NAD+ <=> trans-Hex-2-enoyl-[acp] + NADH + H+ (R04955, EC 2.3.1.-). Catalysed by fatty acid synthase, bacteria type: HMPREF0421_21228.
(9) Hexanoyl-[acp] + Malonyl-[acyl-carrier protein] => 3-Oxooctanoyl-[acp]. Hexanoyl-[acp] + Malonyl-[acyl-carrier protein] <=> 3-Oxooctanoyl-[acp] + CO2 + Acyl-carrier protein (R04957, EC 2.3.1.-). Catalysed by fatty acid synthase, bacteria type: HMPREF0421_21228.
(10) 3-Oxooctanoyl-[acp] <=> (3R)-3-Hydroxyoctanoyl-[acyl-carrier protein]. (3R)-3-Hydroxyoctanoyl-[acyl-carrier protein] + NADP+ <=> 3-Oxooctanoyl-[acp] + NADPH + H+ (R04536, EC 2.3.1.-). Catalysed by fatty acid synthase, bacteria type: HMPREF0421_21228.
(11) (3R)-3-Hydroxyoctanoyl-[acyl-carrier protein] <=> trans-Oct-2-enoyl-[acp]. (3R)-3-Hydroxyoctanoyl-[acyl-carrier protein] <=> trans-Oct-2-enoyl-[acp] + H2O (R04537, EC 2.3.1.-). Catalysed by fatty acid synthase, bacteria type: HMPREF0421_21228.
(12) trans-Oct-2-enoyl-[acp] <=> Octanoyl-[acp]. Octanoyl-[acp] + NAD+ <=> trans-Oct-2-enoyl-[acp] + NADH + H+ (R04958, EC 2.3.1.-). Catalysed by fatty acid synthase, bacteria type: HMPREF0421_21228.
(13) Octanoyl-[acp] + Malonyl-[acyl-carrier protein] => 3-Oxodecanoyl-[acp]. Octanoyl-[acp] + Malonyl-[acyl-carrier protein] <=> 3-Oxodecanoyl-[acp] + CO2 + Acyl-carrier protein (R04960, EC 2.3.1.-). Catalysed by fatty acid synthase, bacteria type: HMPREF0421_21228.
(14) 3-Oxodecanoyl-[acp] <=> (3R)-3-Hydroxydecanoyl-[acyl-carrier protein]. (3R)-3-Hydroxydecanoyl-[acyl-carrier protein] + NADP+ <=> 3-Oxodecanoyl-[acp] + NADPH (R04534, EC 2.3.1.-). Catalysed by fatty acid synthase, bacteria type: HMPREF0421_21228.
(15) (3R)-3-Hydroxydecanoyl-[acyl-carrier protein] <=> trans-Dec-2-enoyl-[acp]. (3R)-3-Hydroxydecanoyl-[acyl-carrier protein] <=> trans-Dec-2-enoyl-[acp] + H2O (R04535, EC 2.3.1.-). Catalysed by fatty acid synthase, bacteria type: HMPREF0421_21228.
(16) trans-Dec-2-enoyl-[acp] <=> Decanoyl-[acp]. Decanoyl-[acp] + NAD+ <=> trans-Dec-2-enoyl-[acp] + NADH + H+ (R04961, EC 2.3.1.-). Catalysed by fatty acid synthase, bacteria type: HMPREF0421_21228.
(17) Decanoyl-[acp] + Malonyl-[acyl-carrier protein] => 3-Oxododecanoyl-[acp]. Decanoyl-[acp] + Malonyl-[acyl-carrier protein] <=> 3-Oxododecanoyl-[acp] + CO2 + Acyl-carrier protein (R04963, EC 2.3.1.-). Catalysed by fatty acid synthase, bacteria type: HMPREF0421_21228.
(18) 3-Oxododecanoyl-[acp] <=> (3R)-3-Hydroxydodecanoyl-[acyl-carrier protein]. (3R)-3-Hydroxydodecanoyl-[acyl-carrier protein] + NADP+ <=> 3-Oxododecanoyl-[acp] + NADPH + H+ (R04964, EC 2.3.1.-). Catalysed by fatty acid synthase, bacteria type: HMPREF0421_21228.
(19) (3R)-3-Hydroxydodecanoyl-[acyl-carrier protein] <=> trans-Dodec-2-enoyl-[acp]. (3R)-3-Hydroxydodecanoyl-[acyl-carrier protein] <=> trans-Dodec-2-enoyl-[acp] + H2O (R04965, EC 2.3.1.-). Catalysed by fatty acid synthase, bacteria type: HMPREF0421_21228.
(20) trans-Dodec-2-enoyl-[acp] <=> Dodecanoyl-[acyl-carrier protein]. Dodecanoyl-[acyl-carrier protein] + NAD+ <=> trans-Dodec-2-enoyl-[acp] + NADH + H+ (R04724, EC 2.3.1.-). Catalysed by fatty acid synthase, bacteria type: HMPREF0421_21228.
(21) Dodecanoyl-[acyl-carrier protein] + Malonyl-[acyl-carrier protein] => 3-Oxotetradecanoyl-[acp]. Dodecanoyl-[acyl-carrier protein] + Malonyl-[acyl-carrier protein] <=> 3-Oxotetradecanoyl-[acp] + CO2 + Acyl-carrier protein (R04726, EC 2.3.1.-). Catalysed by fatty acid synthase, bacteria type: HMPREF0421_21228.
(22) 3-Oxotetradecanoyl-[acp] <=> (3R)-3-Hydroxytetradecanoyl-[acyl-carrier protein]. (3R)-3-Hydroxytetradecanoyl-[acyl-carrier protein] + NADP+ <=> 3-Oxotetradecanoyl-[acp] + NADPH + H+ (R04566, EC 2.3.1.-). Catalysed by fatty acid synthase, bacteria type: HMPREF0421_21228.
(23) (3R)-3-Hydroxytetradecanoyl-[acyl-carrier protein] <=> trans-Tetradec-2-enoyl-[acp]. (3R)-3-Hydroxytetradecanoyl-[acyl-carrier protein] <=> trans-Tetradec-2-enoyl-[acp] + H2O (R04568, EC 2.3.1.-). Catalysed by fatty acid synthase, bacteria type: HMPREF0421_21228.
(24) trans-Tetradec-2-enoyl-[acp] <=> Tetradecanoyl-[acp]. Tetradecanoyl-[acp] + NAD+ <=> trans-Tetradec-2-enoyl-[acp] + NADH + H+ (R04966, EC 2.3.1.-). Catalysed by fatty acid synthase, bacteria type: HMPREF0421_21228.
(25) Tetradecanoyl-[acp] + Malonyl-[acyl-carrier protein] => 3-Oxohexadecanoyl-[acp]. Tetradecanoyl-[acp] + Malonyl-[acyl-carrier protein] <=> 3-Oxohexadecanoyl-[acp] + CO2 + Acyl-carrier protein (R04968, EC 2.3.1.-). Catalysed by fatty acid synthase, bacteria type: HMPREF0421_21228.
(26) 3-Oxohexadecanoyl-[acp] <=> (3R)-3-Hydroxypalmitoyl-[acyl-carrier protein]. (3R)-3-Hydroxypalmitoyl-[acyl-carrier protein] + NADP+ <=> 3-Oxohexadecanoyl-[acp] + NADPH + H+ (R04543, EC 2.3.1.-). Catalysed by fatty acid synthase, bacteria type: HMPREF0421_21228.
(27) (3R)-3-Hydroxypalmitoyl-[acyl-carrier protein] <=> trans-Hexadec-2-enoyl-[acp]. (3R)-3-Hydroxypalmitoyl-[acyl-carrier protein] <=> trans-Hexadec-2-enoyl-[acp] + H2O (R04544, EC 2.3.1.-). Catalysed by fatty acid synthase, bacteria type: HMPREF0421_21228.
(28) trans-Hexadec-2-enoyl-[acp] <=> Hexadecanoyl-[acp]. Hexadecanoyl-[acp] + NAD+ <=> trans-Hexadec-2-enoyl-[acp] + NADH + H+ (R04969, EC 2.3.1.-). Catalysed by fatty acid synthase, bacteria type: HMPREF0421_21228.

Reaction sequence 2
(1) Acetyl-CoA <=> Malonyl-CoA. ATP + Acetyl-CoA + HCO3- <=> ADP + Orthophosphate + Malonyl-CoA (R00742, EC 6.4.1.2). Catalysed by acetyl-CoA/propionyl-CoA/long-chain acyl-CoA carboxylase, biotin carboxylase, biotin carboxyl carrier protein: HMPREF0421_21230.
(2) Malonyl-CoA => Malonyl-[acyl-carrier protein]. Malonyl-CoA + Acyl-carrier protein <=> CoA + Malonyl-[acyl-carrier protein] (R01626, EC 2.3.1.-). Catalysed by fatty acid synthase, bacteria type: HMPREF0421_21228.
(3) From the substrate of step 1: Acetyl-CoA => Acetyl-[acyl-carrier protein]. Acetyl-CoA + Acyl-carrier protein <=> CoA + Acetyl-[acyl-carrier protein] (R01624, EC 2.3.1.-). Catalysed by fatty acid synthase, bacteria type: HMPREF0421_21228.
(4) Acetyl-[acyl-carrier protein] + Malonyl-[acyl-carrier protein] => Acetoacetyl-[acp]. Reaction R04355 (HMPREF0421_21228), as in step 1 of reaction sequence 1.

Further reactions
  Hexadecanoic acid => Palmitoyl-CoA. ATP + Hexadecanoic acid + CoA <=> AMP + Palmitoyl-CoA + Diphosphate (R01280, EC 6.2.1.3). Catalysed by long-chain-fatty-acid---CoA ligase: HMPREF0421_20805, HMPREF0421_20727, HMPREF0421_20952.
  Hexadecanoyl-[acp] + Malonyl-[acyl-carrier protein] => 3-Oxostearoyl-[acp]. Hexadecanoyl-[acp] + Malonyl-[acyl-carrier protein] <=> 3-Oxostearoyl-[acp] + Acyl-carrier protein + CO2 (R07762, EC 2.3.1.-). Catalysed by fatty acid synthase, bacteria type: HMPREF0421_21228.
  3-Oxostearoyl-[acp] <=> (3R)-3-Hydroxyoctadecanoyl-[acyl-carrier protein]. 3-Oxostearoyl-[acp] + NADPH + H+ <=> (3R)-3-Hydroxyoctadecanoyl-[acyl-carrier protein] + NADP+ (R07763, EC 2.3.1.-). Catalysed by fatty acid synthase, bacteria type: HMPREF0421_21228.
  (3R)-3-Hydroxyoctadecanoyl-[acyl-carrier protein] <=> (2E)-Octadecenoyl-[acp]. (3R)-3-Hydroxyoctadecanoyl-[acyl-carrier protein] <=> (2E)-Octadecenoyl-[acp] + H2O (R07764, EC 2.3.1.-). Catalysed by fatty acid synthase, bacteria type: HMPREF0421_21228.
  (2E)-Octadecenoyl-[acp] <=> Octadecanoyl-[acyl-carrier protein]. (2E)-Octadecenoyl-[acp] + NADH + H+ <=> Octadecanoyl-[acyl-carrier protein] + NAD+ (R07765, EC 2.3.1.-). Catalysed by fatty acid synthase, bacteria type: HMPREF0421_21228.
  Hexadecanoyl-[acp] => Palmitoyl-CoA. Hexadecanoyl-[acp] + CoA <=> Palmitoyl-CoA + Acyl-carrier protein (R10700, EC 2.3.1.-). Catalysed by fatty acid synthase, bacteria type: HMPREF0421_21228.
  Long-chain fatty acid => Long-chain acyl-CoA. ATP + Long-chain fatty acid + CoA <=> AMP + Diphosphate + Long-chain acyl-CoA (R00390, EC 6.2.1.3). Catalysed by long-chain-fatty-acid---CoA ligase: HMPREF0421_20805, HMPREF0421_20727, HMPREF0421_20952.
  Malonyl-CoA + Acetyl-CoA => Long-chain acyl-CoA. Acetyl-CoA + n Malonyl-CoA + n NADPH + n NADH + 2n H+ <=> Long-chain acyl-CoA + n CoA + n CO2 + n NADP+ + n NAD+ + n H2O (R12328, EC 2.3.1.-). Catalysed by fatty acid synthase, bacteria type: HMPREF0421_21228.

The pathway described above: Fatty acid biosynthesis - Gardnerella vaginalis ATCC 14019
KEGG pathway gvg00061
Class: Metabolism > Lipid metabolism

Modules complete in this genome
  beta-Oxidation, acyl-CoA synthesis (M00086)
  Fatty acid biosynthesis, elongation (M00083)
